One subsystem of newOryzae (nachonase/corOryzae), a genome-scale metabolic model of an organism or community that the file does not name: 36 reactions and 23 genes.

reaction | equation | compartment | EC | gene rule | PMID
acyl-CoA dehydrogenase | fad + arachidoyl-coa -> fadh2 + trans-c20-2-enoyl-coa | mitochondria | 1.3.99.3 | OAory_01009460 or OAory_01009670 or OAory_01028480 or OAory_01044870 or OAory_01085050 | -
enoyl-CoA hydratase | h2o + trans-c20-2-enoyl-coa <-> 3-hydroxyicosanoyl-coa | mitochondria | 4.2.1.17 | OAory_01009470 or OAory_01091820 or OAory_01092110 | -
3-hydroxyacyl-CoA dehydrogenase | 3-hydroxyicosanoyl-coa + nad(+) -> 3-oxoicosanoyl-coa + nadh | mitochondria | 1.1.1.35 | OAory_01022230 or OAory_01034680 or OAory_01052570 or OAory_01109370 | -
3-ketoacyl-CoA thiolase | 3-oxoicosanoyl-coa + CoA -> acetyl-coa + stearoyl-coa | mitochondria | 2.3.1.16 | OAory_01013060 or OAory_01033860 or OAory_01057120 or OAory_01078840 | -
acyl-CoA dehydrogenase | fad + stearoyl-coa -> fadh2 + trans-octadec-2-enoyl-coa | mitochondria | 1.3.99.13, 1.3.99.3 | OAory_01009460 or OAory_01009670 or OAory_01009790 or OAory_01028480 or OAory_01044870 or OAory_01085050 | -
enoyl-CoA hydratase | h2o + trans-octadec-2-enoyl-coa <-> 3-hydroxystearoyl-coa | mitochondria | 4.2.1.17 | OAory_01009470 or OAory_01091820 or OAory_01092110 | -
3-hydroxyacyl-CoA dehydrogenase | 3-hydroxystearoyl-coa + nad(+) -> 3-oxostearoyl-coa + nadh | mitochondria | 1.1.1.35 | OAory_01022230 or OAory_01034680 or OAory_01052570 or OAory_01109370 | -
3-ketoacyl-CoA thiolase | 3-oxostearoyl-coa + CoA -> acetyl-coa + palmitoyl-coa | mitochondria | 2.3.1.16 | OAory_01013060 or OAory_01033860 or OAory_01057120 or OAory_01078840 | -
acyl-CoA dehydrogenase | fad + palmitoyl-coa -> fadh2 + trans-hexadec-2-enoyl-coa | mitochondria | 1.3.99.13, 1.3.99.3 | OAory_01009460 or OAory_01009670 or OAory_01009790 or OAory_01028480 or OAory_01044870 or OAory_01085050 | -
enoyl-CoA hydratase | h2o + trans-hexadec-2-enoyl-coa <-> 3-hydroxypalmitoyl-coa | mitochondria | 4.2.1.17 | OAory_01009470 or OAory_01091820 or OAory_01092110 | -
3-hydroxyacyl-CoA dehydrogenase | 3-hydroxypalmitoyl-coa + nad(+) -> 3-oxopalmitoyl-coa + nadh | mitochondria | 1.1.1.35 | OAory_01022230 or OAory_01034680 or OAory_01052570 or OAory_01109370 | -
3-ketoacyl-CoA thiolase | 3-oxopalmitoyl-coa + CoA -> acetyl-coa + myristoyl-coa | mitochondria | 2.3.1.16 | OAory_01013060 or OAory_01033860 or OAory_01057120 or OAory_01078840 | -
acyl-CoA dehydrogenase | fad + myristoyl-coa -> fadh2 + trans-tetradec-2-enoyl-coa | mitochondria | 1.3.99.13, 1.3.99.3 | OAory_01009460 or OAory_01009670 or OAory_01009790 or OAory_01028480 or OAory_01044870 or OAory_01085050 | -
enoyl-CoA hydratase | h2o + trans-tetradec-2-enoyl-coa <-> 3-hydroxymyristoyl-coa | mitochondria | 4.2.1.17 | OAory_01009470 or OAory_01091820 or OAory_01092110 | -
3-hydroxyacyl-CoA dehydrogenase | 3-hydroxymyristoyl-coa + nad(+) -> 3-oxomyristoyl-coa + nadh | mitochondria | 1.1.1.35 | OAory_01022230 or OAory_01034680 or OAory_01052570 or OAory_01109370 | -
3-ketoacyl-CoA thiolase | 3-oxomyristoyl-coa + CoA -> acetyl-coa + lauroyl-coa | mitochondria | 2.3.1.16 | OAory_01013060 or OAory_01033860 or OAory_01057120 or OAory_01078840 | -
acyl-CoA dehydrogenase | fad + lauroyl-coa -> fadh2 + trans-dodec-2-enoyl-coa | mitochondria | 1.3.99.13, 1.3.99.3 | OAory_01009460 or OAory_01009670 or OAory_01009790 or OAory_01028480 or OAory_01044870 or OAory_01085050 | -
enoyl-CoA hydratase | h2o + trans-dodec-2-enoyl-coa <-> 3-hydroxylauroyl-coa | mitochondria | 4.2.1.17 | OAory_01009470 or OAory_01091820 or OAory_01092110 | -
3-hydroxyacyl-CoA dehydrogenase | 3-hydroxylauroyl-coa + nad(+) -> 3-oxolauroyl-coa + nadh | mitochondria | 1.1.1.35 | OAory_01022230 or OAory_01034680 or OAory_01052570 or OAory_01109370 | -
3-ketoacyl-CoA thiolase | 3-oxolauroyl-coa + CoA -> acetyl-coa + decanoyl-coa | mitochondria | 2.3.1.16 | OAory_01013060 or OAory_01033860 or OAory_01057120 or OAory_01078840 | -
acyl-CoA dehydrogenase | decanoyl-coa + fad -> fadh2 + trans-dec-2-enoyl-coa | mitochondria | 1.3.99.13, 1.3.99.3 | OAory_01009460 or OAory_01009670 or OAory_01009790 or OAory_01028480 or OAory_01044870 or OAory_01085050 | -
enoyl-CoA hydratase | h2o + trans-dec-2-enoyl-coa <-> 3-hydroxydecanoyl-coa | mitochondria | 4.2.1.17 | OAory_01009470 or OAory_01091820 or OAory_01092110 | -
3-hydroxyacyl-CoA dehydrogenase | 3-hydroxydecanoyl-coa + nad(+) -> 3-oxodecanoyl-coa + nadh | mitochondria | 1.1.1.35 | OAory_01022230 or OAory_01034680 or OAory_01052570 or OAory_01109370 | -
3-ketoacyl-CoA thiolase | 3-oxodecanoyl-coa + CoA -> acetyl-coa + octanoyl-coa | mitochondria | 2.3.1.16 | OAory_01013060 or OAory_01033860 or OAory_01057120 or OAory_01078840 | -
acyl-CoA dehydrogenase | fad + octanoyl-coa -> fadh2 + trans-oct-2-enoyl-coa | mitochondria | 1.3.99.13, 1.3.99.3 | OAory_01009460 or OAory_01009670 or OAory_01009790 or OAory_01028480 or OAory_01044870 or OAory_01085050 | -
enoyl-CoA hydratase | h2o + trans-oct-2-enoyl-coa <-> 3-hydroxyoctanoyl-coa | mitochondria | 4.2.1.17 | OAory_01009470 or OAory_01091820 or OAory_01092110 | -
3-hydroxyacyl-CoA dehydrogenase | 3-hydroxyoctanoyl-coa + nad(+) -> 3-oxooctanoyl-coa + nadh | mitochondria | 1.1.1.35 | OAory_01022230 or OAory_01034680 or OAory_01052570 or OAory_01109370 | -
3-ketoacyl-CoA thiolase | 3-oxooctanoyl-coa + CoA -> acetyl-coa + hexanoyl-coa | mitochondria | 2.3.1.16 | OAory_01013060 or OAory_01033860 or OAory_01057120 or OAory_01078840 | -
acyl-CoA dehydrogenase | fad + hexanoyl-coa -> fadh2 + trans-hex-2-enoyl-coa | mitochondria | 1.3.99.3 | OAory_01009460 or OAory_01009670 or OAory_01028480 or OAory_01044870 or OAory_01085050 | -
enoyl-CoA hydratase | h2o + trans-hex-2-enoyl-coa <-> 3-hydroxyhexanoyl-coa | mitochondria | 4.2.1.17 | OAory_01009470 or OAory_01091820 or OAory_01092110 | -
3-hydroxyacyl-CoA dehydrogenase | 3-hydroxyhexanoyl-coa + nad(+) -> 3-oxohexanoyl-coa + nadh | mitochondria | 1.1.1.35 | OAory_01022230 or OAory_01034680 or OAory_01052570 or OAory_01109370 | -
3-ketoacyl-CoA thiolase | 3-oxohexanoyl-coa + CoA -> acetyl-coa + butyryl-coa | mitochondria | 2.3.1.16 | OAory_01013060 or OAory_01033860 or OAory_01057120 or OAory_01078840 | -
acyl-CoA dehydrogenase | butyryl-coa + fad -> fadh2 + trans-but-2-enoyl-coa | mitochondria | 1.3.99.3 | OAory_01009460 or OAory_01009670 or OAory_01028480 or OAory_01044870 or OAory_01085050 | -
enoyl-CoA hydratase | h2o + trans-but-2-enoyl-coa <-> 3-hydroxybutyryl-coa | mitochondria | 4.2.1.17 | OAory_01009470 or OAory_01091820 or OAory_01092110 | -
3-hydroxyacyl-CoA dehydrogenase | 3-hydroxybutyryl-coa + nad(+) <-> acetoacetyl-coa + nadh | mitochondria | 1.1.1.35 | OAory_01022230 or OAory_01034680 or OAory_01052570 or (OAory_01089510 and OAory_01034680) or OAory_01109370 or (OAory_01109370 and OAory_01034440 and OAory_01052580) or (OAory_01109370 and OAory_01047410) | -
acetyl-CoA:acetyl-CoA C-acetyltransferase | acetoacetyl-coa + CoA -> 2 acetyl-coa | mitochondria | 2.3.1.9 | OAory_01044150 or OAory_01047130 | -

Subsystem: Mitochondrial beta oxidation (even)